Aminosugar metabolism in Clostridium sp MSTE9
Subsystem of AGORA2 Clostridium sp MSTE9, a genome-scale metabolic model of Clostridium sp MSTE9, version 2.01. It holds 11 reactions and 13 genes.

1. N-Acetylglucosamine-6-Phosphate Deacetylase (AGDC), EC 3.5.1.25
   N-acetyl-D-glucosamine 6-phosphate(2-) + H2O → Acetate + D-Glucosamine 6-phosphate  (cytosol)
   Genes: HMPREF1141_RS09275 or HMPREF1141_RS15760

2. Glucosamine-6-Phosphate Deaminase (G6PDA), EC 3.5.99.6
   D-Glucosamine 6-phosphate + H2O → D-Fructose 6-phosphate + Ammonium  (cytosol)
   Genes: HMPREF1141_RS15770 or HMPREF1141_RS17110

3. Glutamine-Fructose-6-Phosphate Transaminase (GF6PTA), EC 2.6.1.16
   D-Fructose 6-phosphate + L-glutamine → D-Glucosamine 6-phosphate + L-glutamate  (cytosol)
   Genes: HMPREF1141_RS12800

4. Hexosaminidase (AHEXASE3), EC 3.2.1.52
   N,N-diacetylchitobiose + H2O ⇌ 2 N-acetyl-D-glucosamine  (cytosol)
   Genes: HMPREF1141_RS05750

5. UDP-N-Acetylglucosamine Diphosphorylase (UAGDP), EC 2.7.7.23
   N-Acetyl-D-glucosamine 1-phosphate + H+ + UTP → Diphosphate + UDP-N-acetyl-alpha-D-glucosamine(2-)  (cytosol)
   Genes: HMPREF1141_RS02080 and (HMPREF1141_RS01500 or HMPREF1141_RS02080)

6. UDP-N-acetylglucosamine 2-epimerase (UAG2E), EC 5.1.3.14
   UDP-N-acetyl-alpha-D-glucosamine(2-) ⇌ UDP-N-acetyl-D-mannosamine  (cytosol)
   Genes: HMPREF1141_RS04815

7. beta-1,4-N-acetylmannosaminyltransferase (UACMAMAT), EC 2.4.1.187
   UDP-N-acetyl-D-mannosamine + Undecaprenyl diphospho N-acetyl-glucosamine ⇌ N-Acetyl-beta-D-mannosaminyl-1,4-N-acetyl-D- glucosaminyldiphosphoundecaprenol + H+ + UDP  (cytosol)

8. UDP-N-acetyl-D-glucosamine 2-epimerase (Hydrolysis) (UAG2EMA), EC 3.2.1.183, 5.1.3.14, 5.1.3.7
   H2O + UDP-N-acetyl-alpha-D-glucosamine(2-) ⇌ N-acetyl-D-mannosamine + H+ + UDP  (cytosol)
   Genes: HMPREF1141_RS04815

9. UDP-N-Acetylglucosamine 4-Epimerase (UAG4E), EC 5.1.3.7
   UDP-N-acetyl-alpha-D-glucosamine(2-) ⇌ UDP-N-acetyl-D-galactosamine(2-)  (cytosol)
   Genes: HMPREF1141_RS08085

10. UDP-N-acetylglucosamine 1-carboxyvinyltransferase (EC 2.5.1.7) (UAGCVT_r)
   Phosphoenolpyruvate + UDP-N-acetyl-alpha-D-glucosamine(2-) ⇌ phosphate + UDP-N-acetyl-3-O-(1-carboxyvinyl)-D-glucosamine  (cytosol)
   Genes: HMPREF1141_RS07935 or HMPREF1141_RS10970

11. UDPgalactopyranose mutase (UDPGALM), EC 5.4.99.9
   UDP-D-galactose(2-) → UDP-D-galacto-1,4-furanose  (cytosol)
   Genes: HMPREF1141_RS05955

Genes: HMPREF1141_RS09275, HMPREF1141_RS15760, HMPREF1141_RS05750, HMPREF1141_RS15770, HMPREF1141_RS17110, HMPREF1141_RS12800, HMPREF1141_RS04815, HMPREF1141_RS08085, HMPREF1141_RS07935, HMPREF1141_RS10970, HMPREF1141_RS02080, HMPREF1141_RS01500, HMPREF1141_RS05955